Lysine degradation in Acinetobacter sp. NIPH 284
Subsystem of 1217704.0 (lanl/friendlyNets), a genome-scale metabolic model of Acinetobacter sp. NIPH 284. It holds 4 reactions and 3 genes.
The model file names no subsystems; reactions are grouped by the subsystem or pathway that their identifiers have in BiGG, VMH, KEGG or MetaCyc, so a group may be only a fragment of its pathway.

1. glutarate-semialdehyde:NAD+ oxidoreductase, EC 1.2.1.20
   5-Oxopentanoate + H2O + NAD → Glutarate + NADH + 2 H+  (cytosol)
   Genes: ENW84235.1

2. L-Lysine 2,3-aminomutase, EC 5.4.3.2
   L-Lysine ⇌ L-beta-Lysine  (cytosol)
   Genes: ENW83058.1

3. Acetyl-CoA:N6-hydroxy-L-lysine 6-acetyltransferase, EC 2.3.1.102
   N6-Hydroxy-L-lysine + Acetyl-CoA → N6-Acetyl-N6-hydroxylysine + CoA  (cytosol)
   Genes: ENW82430.1

4. 6-Amino-2-oxohexanoate cyclation
   2-Oxo-6-aminocaproate → delta1-Piperideine-2-carboxylate + H2O + H+  (cytosol)